Glycerophospholipid metabolism in Escherichia coli KTE129 (part 1 of 2)
Subsystem of AGORA2 Escherichia coli KTE129, a genome-scale metabolic model of Escherichia coli KTE129, version 2.01. It holds 207 reactions and 80 genes.

reaction | equation | compartment | EC | gene rule | PMID
AAGPH: 2-Acyl-1-(1-alkenyl)-sn-glycero-3-phosphate hydrolase | 2-Acyl-1-(1-Alkenyl)-Sn-Glycero-3-Phosphate + Water ⇌ 1-Alkenyl-2-acylglycerol + 2 proton + hydrogenphosphate | cytosol | - | WP_001538879.1 | -
AAGCPT: CDPcholine:1-alkenyl-2-acylglycerol cholinephosphotransferase | 1-Alkenyl-2-acylglycerol + CDPcholine ⇌ Choline plasmalogen + CMP + proton | cytosol | - | WP_001296197.1 | -
AGPAT: Acetyl-CoA:1-alkyl-sn-glycero-3-phosphate 2-O-acetyltransferase | 1-alkyl-sn-glycerol 3-phosphate(1-) + Acetyl-CoA + proton ⇌ 2-Acetyl-1-alkyl-sn-glycero-3-phosphate + Coenzyme A | cytosol | - | WP_001538817.1 or WIS_RS15670 | -
AIHPDCOATA: 14-methyl-hexa-decanoyl-ACP[acyl-carrier-protein] transferase | 14-methyl-hexa-decanoyl-ACP + Coenzyme A ⇌ acyl carrier protein + fa12coa,Anteiso-C17:0 CoA Anteisoheptadecanoyl-CoA | cytosol | 2.3.1.180 | WIS_RS09165 or WIS_RS19075 or WP_000191380.1 | -
2MBCOATA: 2-methylbutanoyl-CoA[acyl-carrier-protein] transferase | 2-methylbutanoyl-CoA(4-) + acyl carrier protein ⇌ 2-methylbutanoyl-ACP,2-methylbutyryl-ACP + Coenzyme A | cytosol | 2.3.1.180 | WIS_RS19075 or WP_000191380.1 or WIS_RS09165 | -
AIPDCOATA: 12-methyl-tetra-decanoyl-ACP[acyl-carrier-protein] transferase | 12-methyl-tetra-decanoyl-ACP + Coenzyme A ⇌ acyl carrier protein + fa4coa,Anteiso-C15:0 CoA Anteisopentadecanoyl-CoA | cytosol | 2.3.1.180 | WIS_RS09165 or WP_000191380.1 or WIS_RS19075 | -
IBCOATA: 2-methylpropionyl-CoA[acyl-carrier-protein] transferase | acyl carrier protein + isobutyryl-CoA(4-) ⇌ 2-methylpropionyl-ACP,isobutyryl-ACP + Coenzyme A | cytosol | 2.3.1.180 | WP_000191380.1 or WIS_RS19075 or WIS_RS09165 | -
IHDCOATA: 14-methyl-pentadecanoyl-ACP[acyl-carrier-protein] transferase | 14-methyl-pentadecanoyl-ACP + Coenzyme A ⇌ acyl carrier protein + fa6coa,Iso-C16:0 CoA Isohexadecanoyl-CoA | cytosol | 2.3.1.180 | WIS_RS09165 or WIS_RS19075 or WP_000191380.1 | -
IHPDCOATA: 15-methyl-hexa-decanoyl-ACP[acyl-carrier-protein] transferase | 15-methyl-hexa-decanoyl-ACP + Coenzyme A ⇌ acyl carrier protein + fa11coa, Iso-C17:0 CoA Isoheptadecanoyl-CoA | cytosol | 2.3.1.180 | WIS_RS09165 or WP_000191380.1 or WIS_RS19075 | -
IPDCOATA: 13-methyl-tetra-decanoyl-ACP[acyl-carrier-protein] transferase | 13-methyl-tetra-decanoyl-ACP + Coenzyme A ⇌ acyl carrier protein + fa3coa,Iso-C15:0 CoA Isopentadecanoyl-CoA | cytosol | 2.3.1.180 | WIS_RS09165 or WP_000191380.1 or WIS_RS19075 | -
ITDCOATA: 12-methyl-tridecanoyl-ACP[acyl-carrier-protein] transferase | 12-methyl-tridecanoyl-ACP + Coenzyme A ⇌ acyl carrier protein + fa1coa,Iso-C14:0 CoA Isotetradecanoyl-CoA | cytosol | 2.3.1.180 | WIS_RS19075 or WP_000191380.1 or WIS_RS09165 | -
IVCOATA: 3-methylbutanoyl-CoA[acyl-carrier-protein] transferase | acyl carrier protein + Isovaleryl-CoA ⇌ 3-methylbutanoyl-ACP,isovaleryl-ACP + Coenzyme A | cytosol | 2.3.1.180 | WIS_RS09165 or WP_000191380.1 or WIS_RS19075 | -
PMTCOATA: hexadecanoyl-ACP[acyl-carrier-protein] transferase | Coenzyme A + Palmitoyl-ACP (n-C16:0ACP) ⇌ acyl carrier protein + Palmitoyl-CoA (n-C16:0CoA) | cytosol | 2.3.1.180 | WIS_RS19075 or WP_000191380.1 or WIS_RS09165 | -
STCOATA: stearyl-ACP[acyl-carrier-protein] transferase | Coenzyme A + Octadecanoyl-ACP (n-C18:0ACP) ⇌ acyl carrier protein + Stearoyl-CoA (n-C18:0CoA) | cytosol | 2.3.1.180 | WP_000191380.1 or WIS_RS19075 or WIS_RS09165 | -
TDCOATA: tetradecanoyl-ACP[acyl-carrier-protein] transferase | Coenzyme A + Myristoyl-ACP (n-C14:0ACP) ⇌ acyl carrier protein + Tetradecanoyl-CoA (n-C14:0CoA) | cytosol | 2.3.1.180 | WIS_RS19075 or WP_000191380.1 or WIS_RS09165 | -
ACOAAGPAT140: myristoyl-1-acylglycerol-3-phosphate O-acyltransferase | 1-tetradecanoyl-sn-glycerol 3-phosphate + Tetradecanoyl-CoA (n-C14:0CoA) → Coenzyme A + 1,2-ditetradecanoyl-sn-glycerol 3-phosphate | cytosol | 2.3.1.51 | WIS_RS08785 or WP_000965712.1 | -
DASYN140: CDP-diacylglycerol synthetase (n-C14:0) | CTP + proton + 1,2-ditetradecanoyl-sn-glycerol 3-phosphate → CDP-1,2-ditetradecanoylglycerol + Diphosphate | cytosol | 2.7.7.41 | WIS_RS17350 or WP_000922441.1 or WIS_RS24010 | -
CDAPPA140: CDP-Diacylglycerol pyrophostatase (n-C14:0) | CDP-1,2-ditetradecanoylglycerol + Water → CMP + 2 proton + 1,2-ditetradecanoyl-sn-glycerol 3-phosphate | cytosol | 3.6.1.26 | WIS_RS03915 or WP_001298413.1 | -
PGSA140: Phosphatidylglycerol synthase (n-C14:0) | CDP-1,2-ditetradecanoylglycerol + Glycerol 3-phosphate → CMP + proton + Phosphatidylglycerophosphate (ditetradecanoyl, n-C14:0) | cytosol | 2.7.8.5 | WIS_RS17355 or WIS_RS14675 or WP_001538881.1 | -
PGPP140: phosphatidylglycerol phosphate phosphatase (n-C14:0) | Water + Phosphatidylglycerophosphate (ditetradecanoyl, n-C14:0) → Phosphatidylglycerol (ditetradecanoyl, n-C14:0) + hydrogenphosphate | cytosol | 3.1.3.27 | (WP_000154044.1 or WIS_RS22275) or (WP_001538697.1 or WIS_RS18210) | -
CLPNS140: myristoyl-cardiolipin synthase | 2 Phosphatidylglycerol (ditetradecanoyl, n-C14:0) ⇌ cardiolipin (tetratetradecanoyl, n-C14:0) + Glycerol | cytosol | 2.7.8.- | WIS_RS20445 or WIS_RS18360 | -
CLPNS160: palmitoyl-cardiolipin synthase | 2 Phosphatidylglycerol (dihexadecanoyl, n-C16:0) ⇌ cardiolipin (tetrahexadecanoyl, n-C16:0) + Glycerol | cytosol | 2.7.8.- | WIS_RS20445 or WIS_RS18360 | -
CLPNS180: stearoyl-cardiolipin synthase | 2 Phosphatidylglycerol (dioctadecanoyl, n-C18:0) ⇌ cardiolipin (tetraoctadecanoyl, n-C18:0) + Glycerol | cytosol | 2.7.8.- | WIS_RS20445 or WIS_RS18360 | -
CLPNSAI15: anteisopentadecanoyl-cardiolipin synthase | 2 Phosphatidylglycerol (12-methyl-tetradecanoyl, anteiso-C15) ⇌ cardiolipin (12-methyl-tetradecanoyl, anteiso-C15) + Glycerol | cytosol | 2.7.8.- | WIS_RS18360 or WIS_RS20445 | -
CLPNSAI17: anteisoheptadecanoyl-cardiolipin synthase | 2 Phosphatidylglycerol (14-methyl-hexadecanoyl, anteiso-C17) ⇌ cardiolipin (14-methyl-hexadecanoyl, anteiso-C17) + Glycerol | cytosol | 2.7.8.- | WIS_RS20445 or WIS_RS18360 | -
CLPNSI14: isotetradecanoyl-cardiolipin synthase | 2 Phosphatidylglycerol (12-methyltridecanoyl, iso-C14) ⇌ cardiolipin (12-methyl-tridecanoyl, iso-C14) + Glycerol | cytosol | 2.7.8.- | WIS_RS18360 or WIS_RS20445 | -
CLPNSI15: isopentadecanoyl-cardiolipin synthase | 2 Phosphatidylglycerol (13-methyltetradecanoyl, iso-C15) ⇌ cardiolipin (13-methyl-tetradecanoyl, iso-C15) + Glycerol | cytosol | 2.7.8.- | WIS_RS20445 or WIS_RS18360 | -
CLPNSI16: isohexadecanoyl-cardiolipin synthase | 2 Phosphatidylglycerol (14-methylpentadecanoyl, iso-C16) ⇌ cardiolipin (14-methyl-pentadecanoyl, iso-C16) + Glycerol | cytosol | 2.7.8.- | WIS_RS18360 or WIS_RS20445 | -
CLPNSI17: isoheptadecanoyl-cardiolipin synthase | 2 Phosphatidylglycerol (15-methyl-hexadecanoyl, iso-C17) ⇌ cardiolipin (15-methyl-hexadecanoyl, iso-C17) + Glycerol | cytosol | 2.7.8.- | WIS_RS20445 or WIS_RS18360 | -
GLYCDx: Glycerol dehydrogenase | Glycerol + Nicotinamide adenine dinucleotide → glycerone + proton + Nicotinamide adenine dinucleotide - reduced | cytosol | 1.1.1.6 | (WIS_RS03755 or WP_000374004.1 or WIS_RS21275) or (WP_000374004.1 or WIS_RS03755 or WIS_RS21275) | -
GLYK: Glycerol Kinase | ATP + Glycerol → ADP + Glycerol 3-phosphate + proton | cytosol | 2.7.1.30 | WIS_RS03875 or WP_000136804.1 or WP_001538433.1 | -
G3PAT120: glycerol-3-phosphate acyltransferase (C12:0) | Dodecanoyl-ACP (n-C12:0ACP) + Glycerol 3-phosphate → 1-acyl-sn-glycerol 3-phosphate(2-) + acyl carrier protein | cytosol | 2.3.1.15 | (WIS_RS03260 or WP_001272796.1) or (WIS_RS08525 and WIS_RS19085) | -
AGPAT120: 1-tetradecanoyl-sn-glycerol 3-phosphate O-acyltransferase (n-C12:0) | 1-acyl-sn-glycerol 3-phosphate(2-) + Dodecanoyl-ACP (n-C12:0ACP) → acyl carrier protein + 1,2-didodecanoyl-sn-glycerol 3-phosphate | cytosol | 2.3.1.51 | WP_000965712.1 or WIS_RS08785 | -
DASYN120: CDP-diacylglycerol synthetase (n-C12:0) | CTP + proton + 1,2-didodecanoyl-sn-glycerol 3-phosphate → CDP-1,2-didodecanoylglycerol + Diphosphate | cytosol | 2.7.7.41 | WP_000922441.1 or WIS_RS24010 or WIS_RS17350 | -
CDAPPA120: CDP-Diacylglycerol pyrophostatase (n-C12:0) | CDP-1,2-didodecanoylglycerol + Water → CMP + 2 proton + 1,2-didodecanoyl-sn-glycerol 3-phosphate | cytosol | 3.6.1.26 | WIS_RS03915 or WP_001298413.1 | -
PGSA120: Phosphatidylglycerol synthase (n-C12:0) | CDP-1,2-didodecanoylglycerol + Glycerol 3-phosphate → CMP + proton + Phosphatidylglycerophosphate (didodecanoyl, n-C12:0) | cytosol | 2.7.8.5 | WIS_RS17355 or WIS_RS14675 or WP_001538881.1 | -
PGPP120: phosphatidylglycerol phosphate phosphatase (n-C14:0) | Water + Phosphatidylglycerophosphate (didodecanoyl, n-C12:0) → Phosphatidylglycerol (didodecanoyl, n-C12:0) + hydrogenphosphate | cytosol | 3.1.3.27 | (WIS_RS22275 or WP_000154044.1) or (WP_001538697.1 or WIS_RS18210) | -
PSSA120: Phosphatidylserine syntase (n-C12:0) | CDP-1,2-didodecanoylglycerol + L-serine → CMP + proton + phosphatidylserine (didodecanoyl, n-C12:0) | cytosol | 2.7.8.8 | WIS_RS11050 | -
PSD120: Phosphatidylserine decarboxylase (n-C12:0) | proton + phosphatidylserine (didodecanoyl, n-C12:0) → Carbon dioxide + phosphatidylethanolamine (didodecanoyl, n-C12:0) | cytosol | 4.1.1.65 | WIS_RS02535 | -
LPLIPAL1A120: Lysophospholipase L1 (2-acylglycerophosphotidate, n-C12:0) | 1-acyl-sn-glycerol 3-phosphate(2-) + Water → laurate + Glycerol 3-phosphate + proton | cytosol | 3.1.1.5 | WIS_RS04700 or WP_000487668.1 | -
G3PAT140: glycerol-3-phosphate acyltransferase (C14:0) | Glycerol 3-phosphate + Myristoyl-ACP (n-C14:0ACP) → 1-tetradecanoyl-sn-glycerol 3-phosphate + acyl carrier protein | cytosol | 2.3.1.15 | (WP_001272796.1 or WIS_RS03260) or (WIS_RS08525 and WIS_RS19085) | -
AGPAT140: 1-tetradecanoyl-sn-glycerol 3-phosphate O-acyltransferase (n-C14:0) | 1-tetradecanoyl-sn-glycerol 3-phosphate + Myristoyl-ACP (n-C14:0ACP) → acyl carrier protein + 1,2-ditetradecanoyl-sn-glycerol 3-phosphate | cytosol | 2.3.1.51 | WIS_RS08785 or WP_000965712.1 | -
LPLIPAL1A140: Lysophospholipase L1 (2-acylglycerophosphotidate, n-C14:0) | 1-tetradecanoyl-sn-glycerol 3-phosphate + Water → Glycerol 3-phosphate + proton + tetradecanoate (n-C14:0) | cytosol | 3.1.1.5 | WIS_RS04700 or WP_000487668.1 | -
G3PAT141: glycerol-3-phosphate acyltransferase (C14:1) | Glycerol 3-phosphate + cis-tetradec-7-enoyl-[acyl-carrier protein] (n-C14:1) → 1-tetradec-7-enoyl-sn-glycerol 3-phosphate + acyl carrier protein | cytosol | 2.3.1.15 | (WP_001272796.1 or WIS_RS03260) or (WIS_RS08525 and WIS_RS19085) | -
AGPAT141: 1-tetradec-7-enoyl-sn-glycerol 3-phosphate O-acyltransferase (n-C14:1) | 1-tetradec-7-enoyl-sn-glycerol 3-phosphate + cis-tetradec-7-enoyl-[acyl-carrier protein] (n-C14:1) → acyl carrier protein + 1,2-ditetradec-7-enoyl-sn-glycerol 3-phosphate | cytosol | 2.3.1.51 | WIS_RS08785 or WP_000965712.1 | -
DASYN141: CDP-diacylglycerol synthetase (n-C14:1) | CTP + proton + 1,2-ditetradec-7-enoyl-sn-glycerol 3-phosphate → CDP-1,2-ditetradec-7-enoylglycerol + Diphosphate | cytosol | 2.7.7.41 | WIS_RS17350 or WIS_RS24010 or WP_000922441.1 | -
CDAPPA141: CDP-Diacylglycerol pyrophostatase (n-C14:1) | CDP-1,2-ditetradec-7-enoylglycerol + Water → CMP + 2 proton + 1,2-ditetradec-7-enoyl-sn-glycerol 3-phosphate | cytosol | 3.6.1.26 | WP_001298413.1 or WIS_RS03915 | -
PGSA141: Phosphatidylglycerol synthase (n-C14:1) | CDP-1,2-ditetradec-7-enoylglycerol + Glycerol 3-phosphate → CMP + proton + Phosphatidylglycerophosphate (ditetradec-7-enoyl, n-C14:1) | cytosol | 2.7.8.5 | WIS_RS17355 or WIS_RS14675 or WP_001538881.1 | -
PGPP141: phosphatidylglycerol phosphate phosphatase (n-C14:1) | Water + Phosphatidylglycerophosphate (ditetradec-7-enoyl, n-C14:1) → Phosphatidylglycerol (ditetradec-7-enoyl, n-C14:1) + hydrogenphosphate | cytosol | 3.1.3.27 | (WP_000154044.1 or WIS_RS22275) or (WIS_RS18210 or WP_001538697.1) | -
PSSA141: Phosphatidylserine syntase (n-C14:1) | CDP-1,2-ditetradec-7-enoylglycerol + L-serine → CMP + proton + phosphatidylserine (ditetradec-7-enoyl, n-C14:1) | cytosol | 2.7.8.8 | WIS_RS11050 | -
PSD141: Phosphatidylserine decarboxylase (n-C14:1) | proton + phosphatidylserine (ditetradec-7-enoyl, n-C14:1) → Carbon dioxide + phosphatidylethanolamine (ditetradec-7-enoyl, n-C14:1) | cytosol | 4.1.1.65 | WIS_RS02535 | -
LPLIPAL1A141: Lysophospholipase L1 (2-acylglycerophosphotidate, n-C14:1) | 1-tetradec-7-enoyl-sn-glycerol 3-phosphate + Water → Glycerol 3-phosphate + proton + tetradecenoate (n-C14:1) | cytosol | 3.1.1.5 | WP_000487668.1 or WIS_RS04700 | -
G3PAT160: glycerol-3-phosphate acyltransferase (C16:0) | Glycerol 3-phosphate + Palmitoyl-ACP (n-C16:0ACP) → 1-hexadecanoyl-sn-glycerol 3-phosphate + acyl carrier protein | cytosol | 2.3.1.15 | (WP_001272796.1 or WIS_RS03260) or (WIS_RS19085 and WIS_RS08525) | -
ACOAAGPAT160: palmitoyl-1-acylglycerol-3-phosphate O-acyltransferase | 1-hexadecanoyl-sn-glycerol 3-phosphate + Palmitoyl-CoA (n-C16:0CoA) → Coenzyme A + 1,2-dihexadecanoyl-sn-glycerol 3-phosphate | cytosol | 2.3.1.51 | WP_000965712.1 or WIS_RS08785 | -
DASYN160: CDP-diacylglycerol synthetase (n-C16:0) | CTP + proton + 1,2-dihexadecanoyl-sn-glycerol 3-phosphate → CDP-1,2-dihexadecanoylglycerol + Diphosphate | cytosol | 2.7.7.41 | WIS_RS24010 or WP_000922441.1 or WIS_RS17350 | -
CDAPPA160: CDP-Diacylglycerol pyrophostatase (n-C16:0) | CDP-1,2-dihexadecanoylglycerol + Water → CMP + 2 proton + 1,2-dihexadecanoyl-sn-glycerol 3-phosphate | cytosol | 3.6.1.26 | WP_001298413.1 or WIS_RS03915 | -
PGSA160: Phosphatidylglycerol synthase (n-C16:0) | CDP-1,2-dihexadecanoylglycerol + Glycerol 3-phosphate → CMP + proton + Phosphatidylglycerophosphate (dihexadecanoyl, n-C16:0) | cytosol | 2.7.8.5 | WP_001538881.1 or WIS_RS17355 or WIS_RS14675 | -
PGPP160: phosphatidylglycerol phosphate phosphatase (n-C16:0) | Water + Phosphatidylglycerophosphate (dihexadecanoyl, n-C16:0) → Phosphatidylglycerol (dihexadecanoyl, n-C16:0) + hydrogenphosphate | cytosol | 3.1.3.27 | (WP_000154044.1 or WIS_RS22275) or (WIS_RS18210 or WP_001538697.1) | -
PSSA160: Phosphatidylserine syntase (n-C16:0) | CDP-1,2-dihexadecanoylglycerol + L-serine → CMP + proton + phosphatidylserine (dihexadecanoyl, n-C16:0) | cytosol | 2.7.8.8 | WIS_RS11050 | -
PSD160: Phosphatidylserine decarboxylase (n-C16:0) | proton + phosphatidylserine (dihexadecanoyl, n-C16:0) → Carbon dioxide + phosphatidylethanolamine (dihexadecanoyl, n-C16:0) | cytosol | 4.1.1.65 | WIS_RS02535 | -
AGPAT160: 1-hexadecanoyl-sn-glycerol 3-phosphate O-acyltransferase (n-C16:0) | 1-hexadecanoyl-sn-glycerol 3-phosphate + Palmitoyl-ACP (n-C16:0ACP) → acyl carrier protein + 1,2-dihexadecanoyl-sn-glycerol 3-phosphate | cytosol | 2.3.1.51 | WIS_RS08785 or WP_000965712.1 | -
LPLIPAL1A160: Lysophospholipase L1 (2-acylglycerophosphotidate, n-C16:0) | 1-hexadecanoyl-sn-glycerol 3-phosphate + Water → Glycerol 3-phosphate + proton + Hexadecanoate (n-C16:0) | cytosol | 3.1.1.5 | WIS_RS04700 or WP_000487668.1 | -
G3PAT161: glycerol-3-phosphate acyltransferase (C16:1) | Glycerol 3-phosphate + cis-hexadec-9-enoyl-[acyl-carrier protein] (n-C16:1) → 1-hexadec-9-enoyl-sn-glycerol 3-phosphate + acyl carrier protein | cytosol | 2.3.1.15 | (WIS_RS03260 or WP_001272796.1) or (WIS_RS19085 and WIS_RS08525) | -
AGPAT161: 1-hexadec-7-enoyl-sn-glycerol 3-phosphate O-acyltransferase (n-C16:1) | 1-hexadec-9-enoyl-sn-glycerol 3-phosphate + cis-hexadec-9-enoyl-[acyl-carrier protein] (n-C16:1) → acyl carrier protein + 1,2-dihexadec-9-enoyl-sn-glycerol 3-phosphate | cytosol | 2.3.1.51 | WIS_RS08785 or WP_000965712.1 | -
DASYN161: CDP-diacylglycerol synthetase (n-C16:1) | CTP + proton + 1,2-dihexadec-9-enoyl-sn-glycerol 3-phosphate → CDP-1,2-dihexadec-9-enoylglycerol + Diphosphate | cytosol | 2.7.7.41 | WP_000922441.1 or WIS_RS24010 or WIS_RS17350 | -
CDAPPA161: CDP-Diacylglycerol pyrophostatase (n-C16:1) | CDP-1,2-dihexadec-9-enoylglycerol + Water → CMP + 2 proton + 1,2-dihexadec-9-enoyl-sn-glycerol 3-phosphate | cytosol | 3.6.1.26 | WIS_RS03915 or WP_001298413.1 | -
PGSA161: Phosphatidylglycerol synthase (n-C16:1) | CDP-1,2-dihexadec-9-enoylglycerol + Glycerol 3-phosphate → CMP + proton + Phosphatidylglycerophosphate (dihexadec-9-enoyl, n-C16:1) | cytosol | 2.7.8.5 | WP_001538881.1 or WIS_RS17355 or WIS_RS14675 | -
PGPP161: phosphatidylglycerol phosphate phosphatase (n-C16:1) | Water + Phosphatidylglycerophosphate (dihexadec-9-enoyl, n-C16:1) → Phosphatidylglycerol (dihexadec-9-enoyl, n-C16:1) + hydrogenphosphate | cytosol | 3.1.3.27 | (WIS_RS22275 or WP_000154044.1) or (WIS_RS18210 or WP_001538697.1) | -
PSSA161: Phosphatidylserine syntase (n-C16:1) | CDP-1,2-dihexadec-9-enoylglycerol + L-serine → CMP + proton + phosphatidylserine (dihexadec-9-enoyl, n-C16:1) | cytosol | 2.7.8.8 | WIS_RS11050 | -
PSD161: Phosphatidylserine decarboxylase (n-C16:1) | proton + phosphatidylserine (dihexadec-9-enoyl, n-C16:1) → Carbon dioxide + phosphatidylethanolamine (dihexadec-9enoyl, n-C16:1) | cytosol | 4.1.1.65 | WIS_RS02535 | -
LPLIPAL1A161: Lysophospholipase L1 (2-acylglycerophosphotidate, n-C16:1) | 1-hexadec-9-enoyl-sn-glycerol 3-phosphate + Water → Glycerol 3-phosphate + proton + Hexadecenoate (n-C16:1) | cytosol | 3.1.1.5 | WP_000487668.1 or WIS_RS04700 | -
G3PAT180: glycerol-3-phosphate acyltransferase (C18:0) | Glycerol 3-phosphate + Octadecanoyl-ACP (n-C18:0ACP) → 1-octadecanoyl-sn-glycerol 3-phosphate + acyl carrier protein | cytosol | 2.3.1.15 | (WP_001272796.1 or WIS_RS03260) or (WIS_RS08525 and WIS_RS19085) | -
ACOAAGPAT180: stearoyl-1-acylglycerol-3-phosphate O-acyltransferase | 1-octadecanoyl-sn-glycerol 3-phosphate + Stearoyl-CoA (n-C18:0CoA) → Coenzyme A + 1,2-dioctadecanoyl-sn-glycerol 3-phosphate | cytosol | 2.3.1.51 | WP_000965712.1 or WIS_RS08785 | -
DASYN180: CDP-diacylglycerol synthetase (n-C18:0) | CTP + proton + 1,2-dioctadecanoyl-sn-glycerol 3-phosphate → CDP-1,2-dioctadecanoylglycerol + Diphosphate | cytosol | 2.7.7.41 | WP_000922441.1 or WIS_RS24010 or WIS_RS17350 | -
CDAPPA180: CDP-Diacylglycerol pyrophostatase (n-C18:0) | CDP-1,2-dioctadecanoylglycerol + Water → CMP + 2 proton + 1,2-dioctadecanoyl-sn-glycerol 3-phosphate | cytosol | 3.6.1.26 | WIS_RS03915 or WP_001298413.1 | -
PGSA180: Phosphatidylglycerol synthase (n-C18:0) | CDP-1,2-dioctadecanoylglycerol + Glycerol 3-phosphate → CMP + proton + Phosphatidylglycerophosphate (dioctadecanoyl, n-C18:0) | cytosol | 2.7.8.5 | WP_001538881.1 or WIS_RS17355 or WIS_RS14675 | -
PGPP180: phosphatidylglycerol phosphate phosphatase (n-C18:0) | Water + Phosphatidylglycerophosphate (dioctadecanoyl, n-C18:0) → Phosphatidylglycerol (dioctadecanoyl, n-C18:0) + hydrogenphosphate | cytosol | 3.1.3.27 | (WIS_RS22275 or WP_000154044.1) or (WIS_RS18210 or WP_001538697.1) | -
PSSA180: Phosphatidylserine syntase (n-C18:0) | CDP-1,2-dioctadecanoylglycerol + L-serine → CMP + proton + phosphatidylserine (dioctadecanoyl, n-C18:0) | cytosol | 2.7.8.8 | WIS_RS11050 | -
PSD180: Phosphatidylserine decarboxylase (n-C18:0) | proton + phosphatidylserine (dioctadecanoyl, n-C18:0) → Carbon dioxide + phosphatidylethanolamine (dioctadecanoyl, n-C18:0) | cytosol | 4.1.1.65 | WIS_RS02535 | -
AGPAT180: 1-octadecanoyl-sn-glycerol 3-phosphate O-acyltransferase (n-C18:0) | 1-octadecanoyl-sn-glycerol 3-phosphate + Octadecanoyl-ACP (n-C18:0ACP) → acyl carrier protein + 1,2-dioctadecanoyl-sn-glycerol 3-phosphate | cytosol | 2.3.1.51 | WIS_RS08785 or WP_000965712.1 | -
LPLIPAL1A180: Lysophospholipase L1 (2-acylglycerophosphotidate, n-C18:0) | 1-octadecanoyl-sn-glycerol 3-phosphate + Water → Glycerol 3-phosphate + proton + octadecanoate (n-C18:0) | cytosol | 3.1.1.5 | WP_000487668.1 or WIS_RS04700 | -
G3PAT181: glycerol-3-phosphate acyltransferase (C18:1) | Glycerol 3-phosphate + cis-octadec-11-enoyl-[acyl-carrier protein] (n-C18:1) → 1-octadec-11-enoyl-sn-glycerol 3-phosphate + acyl carrier protein | cytosol | 2.3.1.15 | (WP_001272796.1 or WIS_RS03260) or (WIS_RS08525 and WIS_RS19085) | -
AGPAT181: 1-octadec-7-enoyl-sn-glycerol 3-phosphate O-acyltransferase (n-C18:1) | 1-octadec-11-enoyl-sn-glycerol 3-phosphate + cis-octadec-11-enoyl-[acyl-carrier protein] (n-C18:1) → acyl carrier protein + 1,2-dioctadec-11-enoyl-sn-glycerol 3-phosphate | cytosol | 2.3.1.51 | WIS_RS08785 or WP_000965712.1 | -
DASYN181: CDP-diacylglycerol synthetase (n-C18:1) | CTP + proton + 1,2-dioctadec-11-enoyl-sn-glycerol 3-phosphate → CDP-1,2-dioctadec-11-enoylglycerol + Diphosphate | cytosol | 2.7.7.41 | WIS_RS17350 or WP_000922441.1 or WIS_RS24010 | -
CDAPPA181: CDP-Diacylglycerol pyrophostatase (n-C18:1) | CDP-1,2-dioctadec-11-enoylglycerol + Water → CMP + 2 proton + 1,2-dioctadec-11-enoyl-sn-glycerol 3-phosphate | cytosol | 3.6.1.26 | WP_001298413.1 or WIS_RS03915 | -
PGSA181: Phosphatidylglycerol synthase (n-C18:1) | CDP-1,2-dioctadec-11-enoylglycerol + Glycerol 3-phosphate → CMP + proton + Phosphatidylglycerophosphate (dioctadec-11-enoyl, n-C18:1) | cytosol | 2.7.8.5 | WIS_RS14675 or WIS_RS17355 or WP_001538881.1 | -
PGPP181: phosphatidylglycerol phosphate phosphatase (n-C18:1) | Water + Phosphatidylglycerophosphate (dioctadec-11-enoyl, n-C18:1) → Phosphatidylglycerol (dioctadec-11-enoyl, n-C18:1) + hydrogenphosphate | cytosol | 3.1.3.27 | (WIS_RS22275 or WP_000154044.1) or (WP_001538697.1 or WIS_RS18210) | -
PSSA181: Phosphatidylserine syntase (n-C18:1) | CDP-1,2-dioctadec-11-enoylglycerol + L-serine → CMP + proton + phosphatidylserine (dioctadec-11-enoyl, n-C18:1) | cytosol | 2.7.8.8 | WIS_RS11050 | -
PSD181: Phosphatidylserine decarboxylase (n-C18:1) | proton + phosphatidylserine (dioctadec-11-enoyl, n-C18:1) → Carbon dioxide + phosphatidylethanolamine (dioctadec-11-enoyl, n-C18:1) | cytosol | 4.1.1.65 | WIS_RS02535 | -
LPLIPAL1A181: Lysophospholipase L1 (2-acylglycerophosphotidate, n-C18:1) | 1-octadec-11-enoyl-sn-glycerol 3-phosphate + Water → Glycerol 3-phosphate + proton + octadecenoate (n-C18:1) | cytosol | 3.1.1.5 | WIS_RS04700 or WP_000487668.1 | -
G3PATAI15: anteisopentadecanoyl-glycerol-3-phosphate O-acyltransferase | fa4coa,Anteiso-C15:0 CoA Anteisopentadecanoyl-CoA + Glycerol 3-phosphate + proton → 1-anteisopentadecanoyl-sn-glycerol 3-phosphate (12-methyl-tetradecanoyl, anteiso-C15) + Coenzyme A | cytosol | 2.3.1.15 | (WIS_RS03260 or WP_001272796.1) or (WIS_RS19085 and WIS_RS08525) | -
ACOAAGPATAI15: anteisopentadecanoyl-1-acylglycerol-3-phosphate O-acyltransferase | 1-anteisopentadecanoyl-sn-glycerol 3-phosphate (12-methyl-tetradecanoyl, anteiso-C15) + fa4coa,Anteiso-C15:0 CoA Anteisopentadecanoyl-CoA → Coenzyme A + proton + 1,2-dianteisopentadecanoyl-sn-glycerol 3-phosphate (12-methyl-tetradecanoyl, anteiso-C15) | cytosol | 2.3.1.51 | WP_000965712.1 or WIS_RS08785 | -
DASYNAI15: anteisopentadecanoyl-phosphatidate cytidylyltransferase | CTP + proton + 1,2-dianteisopentadecanoyl-sn-glycerol 3-phosphate (12-methyl-tetradecanoyl, anteiso-C15) → CDP-1,2-dianteisopentadecanoylglycerol (12-methyl-tetradecanoyl, anteiso-C15) + Diphosphate | cytosol | 2.7.7.41 | WIS_RS17350 or WIS_RS24010 or WP_000922441.1 | -
PGSAAI15: anteisopentadecanoyl-CDPdiacylglycerolsn-glycerol-3-phosphate 3-phosphatidyltransferase | CDP-1,2-dianteisopentadecanoylglycerol (12-methyl-tetradecanoyl, anteiso-C15) + Glycerol 3-phosphate → CMP + proton + Phosphatidylglycerophosphate (12-methyl-tetradecanoyl, anteiso-C15) | cytosol | 2.7.8.5 | WIS_RS17355 or WIS_RS14675 or WP_001538881.1 | -
PGPPAI15: anteisopentadecanoyl-Phosphatidylglycerophosphate phosphohydrolase | Water + Phosphatidylglycerophosphate (12-methyl-tetradecanoyl, anteiso-C15) → Phosphatidylglycerol (12-methyl-tetradecanoyl, anteiso-C15) + hydrogenphosphate | cytosol | 3.1.3.27 | (WIS_RS22275 or WP_000154044.1) or (WIS_RS18210 or WP_001538697.1) | -
PSSAAI15: anteisopentadecanoyl-CDPdiacylglycerol-serine O-phosphatidyltransferase | CDP-1,2-dianteisopentadecanoylglycerol (12-methyl-tetradecanoyl, anteiso-C15) + L-serine → CMP + proton + Phosphatidylserine (12-methyl-tetradecanoyl, anteiso-C15) | cytosol | 2.7.8.8 | WIS_RS11050 | -
PSDAI15: anteisopentadecanoyl-phosphatidylserine decarboxylase | proton + Phosphatidylserine (12-methyl-tetradecanoyl, anteiso-C15) → Carbon dioxide + Phosphatidylethanolamine (12-methyl-tetradecanoyl, anteiso-C15) | cytosol | 4.1.1.65 | WIS_RS02535 | -
G3PATAI17: anteisoheptadecanoyl-glycerol-3-phosphate O-acyltransferase | fa12coa,Anteiso-C17:0 CoA Anteisoheptadecanoyl-CoA + Glycerol 3-phosphate → 1-anteisoheptadecanoyl-sn-glycerol 3-phosphate (14-methyl-hexadecanoyl, anteiso-C17) + Coenzyme A | cytosol | 2.3.1.15 | (WIS_RS03260 or WP_001272796.1) or (WIS_RS19085 and WIS_RS08525) | -
ACOAAGPATAI17: anteisoheptadecanoyl-1-acylglycerol-3-phosphate O-acyltransferase | 1-anteisoheptadecanoyl-sn-glycerol 3-phosphate (14-methyl-hexadecanoyl, anteiso-C17) + fa12coa,Anteiso-C17:0 CoA Anteisoheptadecanoyl-CoA → Coenzyme A + 1,2-dianteisoheptadecanoyl-sn-glycerol 3-phosphate (14-methyl-hexadecanoyl, anteiso-C17) | cytosol | 2.3.1.51 | WIS_RS08785 or WP_000965712.1 | -
DASYNAI17: anteisoheptadecanoyl-phosphatidate cytidylyltransferase | CTP + proton + 1,2-dianteisoheptadecanoyl-sn-glycerol 3-phosphate (14-methyl-hexadecanoyl, anteiso-C17) → CDP-1,2-dianteisoheptadecanoylglycerol (14-methyl-hexadecanoyl, anteiso-C17) + Diphosphate | cytosol | 2.7.7.41 | WIS_RS17350 or WIS_RS24010 or WP_000922441.1 | -
PGSAAI17: anteisoheptadecanoyl-CDPdiacylglycerolsn-glycerol-3-phosphate 3-phosphatidyltransferase | CDP-1,2-dianteisoheptadecanoylglycerol (14-methyl-hexadecanoyl, anteiso-C17) + Glycerol 3-phosphate → CMP + proton + Phosphatidylglycerophosphate (14-methyl-hexadecanoyl, anteiso-C17) | cytosol | 2.7.8.5 | WP_001538881.1 or WIS_RS17355 or WIS_RS14675 | -
PGPPAI17: anteisoheptadecanoyl-Phosphatidylglycerophosphate phosphohydrolase | Water + Phosphatidylglycerophosphate (14-methyl-hexadecanoyl, anteiso-C17) → Phosphatidylglycerol (14-methyl-hexadecanoyl, anteiso-C17) + hydrogenphosphate | cytosol | 3.1.3.27 | (WIS_RS22275 or WP_000154044.1) or (WIS_RS18210 or WP_001538697.1) | -
PSSAAI17: anteisoheptadecanoyl-CDPdiacylglycerol-serine O-phosphatidyltransferase | CDP-1,2-dianteisoheptadecanoylglycerol (14-methyl-hexadecanoyl, anteiso-C17) + L-serine → CMP + proton + Phosphatidylserine (14-methyl-hexadecanoyl, anteiso-C17) | cytosol | 2.7.8.8 | WIS_RS11050 | -
PSDAI17: anteisoheptadecanoyl-phosphatidylserine decarboxylase | proton + Phosphatidylserine (14-methyl-hexadecanoyl, anteiso-C17) → Carbon dioxide + Phosphatidylethanolamine (14-methyl-hexadecanoyl, anteiso-C17) | cytosol | 4.1.1.65 | WIS_RS02535 | -